1118054.3 (emmamglass/ProbioticsAndWomensHealth): Drug metabolism - cytochrome P450
Organism: Brevibacillus massiliensis
7 reactions and 9 genes.
The model file names no subsystems; reactions are grouped by the subsystem or pathway that their identifiers have in BiGG, VMH, KEGG or MetaCyc, so a group may be only a fragment of its pathway.
Identifiers like pmw:B2K_07800 are KEGG genes, often of other species, which seem to stand in for this genome's matching genes.

- Demethylcitalopram + H2O + O2 -> Citalopram aldehyde + H2O2 + Methanamine in the cytosol. Demethylcitalopram:Oxygen Oxidoreductase(Deaminating)(Flavin-Containing) (EC 1.4.3.4), encoded by pmw:B2K_07800.
- Citalopram + H2O + O2 <-> (CH3)2NH + H2O2 + Citalopram aldehyde in the cytosol. Citalopram:oxygen oxidoreductase(deaminating)(flavin-containing) (EC 1.4.3.4), encoded by pmw:B2K_07800.
- Didemethylcitalopram + H2O + O2 -> NH3 + H2O2 + Citalopram aldehyde in the cytosol. Didemethylcitalopram:Oxygen Oxidoreductase(Deaminating)(Flavin-Containing) (EC 1.4.3.4), encoded by pmw:B2K_07800.
- 2-Phenyl-1,3-propanediol monocarbamate + NAD <-> 3-Carbamoyl-2-phenylpropionaldehyde + NADH + H+ in the cytosol. 2-phenyl-1,3-propanediol monocarbamate:NAD+ oxidoreductase (EC 1.1.1.1), encoded by bagr:BA6348_08120 or rle:pRL120602 or pasa:BAOM_1983 or reh:H16_B1699 or rpc:RPC_2974 or bbe:BBR47_08010.
- 4-Hydroxy-5-phenyltetrahydro-1,3-oxazin-2-one + NAD -> 5-Phenyl-1,3-oxazinane-2,4-dione + NADH + H+ in the cytosol. 4-hydroxy-5-phenyltetrahydro-1,3-oxazin-2-one:NAD+ oxidoreductase (EC 1.1.1.1), encoded by bagr:BA6348_08120 or rle:pRL120602 or pasa:BAOM_1983 or reh:H16_B1699 or rpc:RPC_2974 or bbe:BBR47_08010.
- Aldophosphamide + NADH + H+ <-> Alcophosphamide + NAD in the cytosol. alcophosphamide:NAD+ oxidoreductase (EC 1.1.1.1), encoded by bagr:BA6348_08120 or rle:pRL120602 or pasa:BAOM_1983 or reh:H16_B1699 or rpc:RPC_2974 or bbe:BBR47_08010.
- GSH + Aldophosphamide <-> 4-Glutathionyl cyclophosphamide + H2O in the cytosol. 4-Glutathionyl Cyclophosphamide Hydrolase (EC 2.5.1.18), encoded by hsi:BOX17_13615 or synr:KR49_03605.